Automatically generated model for Zebrafish-Muscle-wt - Zebrafish-Muscle-wt (SimonLammmm/ad-pd-retinoid): Valine, leucine, and isoleucine metabolism
Organism: an organism or community that the file does not name
20 reactions.
The model file names no subsystems; reactions are grouped by the subsystem or pathway that their identifiers have in BiGG, VMH, KEGG or MetaCyc, so a group may be only a fragment of its pathway.

- ATP + Propanoyl-CoA + Bicarbonate → ADP + Phosphate + (S)-Methylmalonyl-CoA in the mitochondrial matrix. Propanoyl-CoA:carbon-dioxide ligase (ADP-forming) [mitochondria] (EC 6.4.1.3), no gene assigned.
- (R)-Methylmalonyl-CoA ⇌ (S)-Methylmalonyl-CoA in the mitochondrial matrix. Methylmalonyl-CoA epimerase [mitochondria] (EC 5.1.99.1), no gene assigned.
- FAD + Isobutyryl-CoA → FADH2 + 2-Methylprop-2-enoyl-CoA in the mitochondrial matrix. 2-methylpropanoyl-CoA:(acceptor) 2,3-oxidoreductase [mitochondria] (EC 1.3.99.3, 1.3.8.1), no gene assigned.
- H2O + 2-Methylprop-2-enoyl-CoA → (S)-3-Hydroxyisobutyryl-CoA in the mitochondrial matrix. (S)-3-Hydroxyisobutyryl-CoA hydro-lyase [mitochondria] (EC 4.2.1.17), no gene assigned.
- H2O + (S)-3-Hydroxyisobutyryl-CoA → CoA + (S)-3-Hydroxyisobutyrate in the mitochondrial matrix. (S)-3-Hydroxyisobutyryl-CoA hydrolase [mitochondria] (EC 3.1.2.4), no gene assigned.
- NAD+ + CoA + (S)-Methylmalonate semialdehyde → NADH + H+ + (R)-Methylmalonyl-CoA in the mitochondrial matrix. 3-Oxopropanoate:NAD+ oxidoreductase (decarboxylating, CoA-acetylating) [mitochondria] (EC 1.2.1.18), no gene assigned.
- (R)-Methylmalonyl-CoA ⇌ Succinyl-CoA in the mitochondrial matrix. (R)-Methylmalonyl-CoA CoA-carbonylmutase [mitochondria] (EC 5.4.99.2), no gene assigned.
- Succinyl-CoA + Acetoacetate ⇌ Succinate + Acetoacetyl-CoA in the mitochondrial matrix. succinyl-CoA:acetoacetate CoA-transferase [mitochondria] (EC 2.8.3.5), no gene assigned.
- FAD + Isovaleryl-CoA → FADH2 + 3-Methylbut-2-enoyl-CoA in the mitochondrial matrix. 3-Methylbutanoyl-CoA:(acceptor) 2,3-oxidoreductase [mitochondria] (EC 1.3.99.10, 1.3.99.3), no gene assigned.
- ATP + Bicarbonate + 3-Methylbut-2-enoyl-CoA → ADP + Phosphate + 3-Methylglutaconyl-CoA in the mitochondrial matrix. 3-Methylcrotonoyl-CoA:carbon-dioxide ligase (ADP-forming) [mitochondrial inner membrane] (EC 6.4.1.4), no gene assigned.
- L-Threonine → Ammonia + 2-Oxobutanoate in the cytoplasm. isopentenyl-diphosphate D-isomerase [cytosol] (EC 4.3.1.19), no gene assigned.
- NAD+ + CoA + (S)-3-Methyl-2-oxopentanoate → NADH + CO2 + 2-Methylbutanoyl-CoA in the mitochondrial matrix. 2-oxoisovalerate dehydrogenase (acylating; 3-methyl-2-oxopentanoate), mitochondrial (EC 1.2.1, 1.2.1.25), no gene assigned.
- FAD + 2-Methylbutanoyl-CoA → FADH2 + Trans-2-Methylbut-2-enoyl-CoA in the mitochondrial matrix. (S)-2-methylbutanoyl-CoA:acceptor 2,3-oxidoreductase [mitochondria] (EC 1.3.99.3, 1.3.8.1), no gene assigned.
- H2O + Trans-2-Methylbut-2-enoyl-CoA → (S)-3-Hydroxy-2-methylbutyryl-CoA in the mitochondrial matrix. (2S,3S)-3-Hydroxy-2-methylbutanoyl-CoA hydro-liase [mitochondria] (EC 4.2.1.17), no gene assigned.
- NAD+ + (S)-3-Hydroxy-2-methylbutyryl-CoA ⇌ NADH + H+ + 2-Methyl-3-acetoacetyl-CoA in the mitochondrial matrix. (2S,3S)-3-hydroxy-2-methylbutanoyl-CoA:NAD+ oxidoreductase [mitochondria] (EC 1.1.1.35, 1.1.1.178), no gene assigned.
- 2-Oxoglutarate + L-Leucine ⇌ L-Glutamate + 4-Methyl-2-oxopentanoate in the cytoplasm. L-Leucine:2-oxoglutarate aminotransferase [cytosol] (EC 2.6.1.42), no gene assigned.
- 2-Oxoglutarate + L-Valine ⇌ L-Glutamate + 3-Methyl-2-oxobutanoate in the cytoplasm. L-Valine:2-oxoglutarate aminotransferase [cytosol] (EC 2.6.1.42), no gene assigned.
- L-Glutamate + (S)-3-Methyl-2-oxopentanoate ⇌ 2-Oxoglutarate + L-Isoleucine in the cytoplasm. L-Isoleucine:2-oxoglutarate aminotransferase [cytosol] (EC 2.6.1.42), no gene assigned.
- 2-Oxoglutarate + L-Leucine ⇌ L-Glutamate + 4-Methyl-2-oxopentanoate in the mitochondrial matrix. L-Leucine:2-oxoglutarate aminotransferase [mitochondria] (EC 2.6.1.42), no gene assigned.
- L-Glutamate + (S)-3-Methyl-2-oxopentanoate ⇌ 2-Oxoglutarate + L-Isoleucine in the mitochondrial matrix. L-Isoleucine:2-oxoglutarate aminotransferase [mitochondria] (EC 2.6.1.42), no gene assigned.